AGORA 1.03 Yersinia frederiksenii ATCC 33641: Tryptophan metabolism
Organism: Yersinia frederiksenii ATCC 33641
15 reactions and 13 genes.

reaction | equation | compartment | EC | gene rule | PMID
5HLTDL: 5-Hydroxy-L-Tryptophan Decarboxy-Lyase | 5-hydroxy-L-tryptophan + H+ -> CO2 + serotonin(1+) | cytosol | 4.1.1.28 | g.1009.peg.2055 | -
5HXKYNDCL: 5-Hydroxykynurenamine Decarboxy-Lyase | 5-hydroxykynurenine + H+ -> 5-Hydroxykynurenamine + CO2 | cytosol | 4.1.1.28 | g.1009.peg.2055 | -
ACACT1r: Acetyl Coenzyme A C-Acetyltransferase | 2 Acetyl-CoA <-> Acetoacetyl-CoA + CoA | cytosol | 2.3.1.9 | (g.1009.peg.4143 or g.1009.peg.1385) or (g.1009.peg.3597 or g.1009.peg.2427 or g.1009.peg.1385) | -
ANS: anthranilate synthase | chorismate + L-glutamine -> anthranilate + L-glutamate(1-) + H+ + pyruvate | cytosol | 4.1.3.27 | 349966.3.peg.3632 or 349966.3.peg.3633 | -
ANPRT: anthranilate phosphoribosyltransferase | anthranilate + 5-Phospho-alpha-D-ribose 1-diphosphate -> Diphosphate + N-(5-Phospho-D-ribosyl)anthranilate | cytosol | 2.4.2.18 | 349966.3.peg.3634 | -
PRAI: phosphoribosylanthranilate isomerase | N-(5-Phospho-D-ribosyl)anthranilate <-> 1-(2-Carboxyphenylamino)-1-deoxy-D-ribulose 5-phosphate | cytosol | 5.3.1.24 | 349966.3.peg.3635 | -
IGPS: indole-3-glycerol-phosphate synthase | 1-(2-Carboxyphenylamino)-1-deoxy-D-ribulose 5-phosphate + H+ -> C-(3-Indolyl)-glycerol 3-phosphate + CO2 + H2O | cytosol | 4.1.1.48 | 349966.3.peg.3635 | -
TRPS1: tryptophan synthase (indoleglycerol phosphate) | C-(3-Indolyl)-glycerol 3-phosphate + L-serine -> Glyceraldehyde 3-phosphate + H2O + L-tryptophan | cytosol | 4.2.1.20 | 349966.3.peg.3636 or 349966.3.peg.3637 | -
LTDCL: L-Tryptophan Decarboxy-Lyase | H+ + L-tryptophan -> CO2 + tryptaminium | cytosol | 4.1.1.28 | g.1009.peg.2055 | -
TRPAS2i: Tryptophanase (L-tryptophan) irreversible | H2O + L-tryptophan -> Indole + Ammonium + pyruvate | cytosol | - | - | -
TRPS2: tryptophan synthase (indole) | Indole + L-serine -> H2O + L-tryptophan | cytosol | 4.2.1.122, 4.2.1.20 | 349966.3.peg.3636 or 349966.3.peg.3637 | -
TRPTA: tryptophan transaminase | 2-Oxoglutarate + L-tryptophan <-> L-glutamate(1-) + Indolepyruvate | cytosol | 2.6.1.27 | 349966.5.peg.3384 | -
TRPS3: tryptophan synthase (indoleglycerol phosphate) | C-(3-Indolyl)-glycerol 3-phosphate -> Glyceraldehyde 3-phosphate + Indole | cytosol | 4.1.2.8, 4.2.1.20 | 349966.3.peg.3636 or 349966.3.peg.3637 | -
ANS2: anthranilate synthase 2 | chorismate + Ammonium -> anthranilate + H2O + H+ + pyruvate | cytosol | 4.1.3.27 | 349966.3.peg.3632 or 349966.3.peg.3633 | -
FKYNH: N-Formyl-L-Kynurenine Amidohydrolase | N-formyl-L-kynurenine + H2O -> L-kynurenine + Formate + H+ | cytosol | 3.5.1.9 | g.1009.peg.3195 | -

Genes: g.1009.peg.2055, g.1009.peg.4143, g.1009.peg.1385, g.1009.peg.3597, g.1009.peg.2427, 349966.3.peg.3634, 349966.3.peg.3632, 349966.3.peg.3633, g.1009.peg.3195, 349966.3.peg.3635, 349966.3.peg.3636, 349966.3.peg.3637, 349966.5.peg.3384